toluene degradation to benzoate in an organism or community that the file does not name
Subsystem of Oscillatoria-nigro-viridis (paromita98/RECONSTRUCTION-OF-GENOME-SCALE-METABOLIC-MODEL), a genome-scale metabolic model of an organism or community that the file does not name. It holds 8 reactions and 5 genes.

- H2O + NAD + p-Hydroxybenzaldehyde ⇌ 2 H+ + NADH + 4-Hydroxybenzoate in the cytosol. 4-hydroxybenzaldehyde:NAD+ oxidoreductase (EC 1.2.1.28), encoded by NC_019729_1_3263747_3262245.
- H2O + NAD + Benzaldehyde ⇌ 2 H+ + NADH + Benzoate in the cytosol. Benzaldehyde:NAD+ oxidoreductase (EC 1.2.1.29), encoded by NC_019729_1_3263756_3262269.
- NAD + 2-phenylethanol ⇌ H+ + NADH + alpha-Tolualdehyde in the cytosol. Phenylethylalcohol:NAD+ oxidoreductase (EC 1.1.1.1), encoded by NC_019729_1_6436876_6439458.
- NAD + Tyrosol ⇌ H+ + NADH + 4-Hydroxyphenylacetaldehyde in the cytosol. 4-Hydroxyphenylethanol:NAD+ oxidoreductase (EC 1.1.1.1), encoded by NC_019729_1_6436876_6439458.
- H2O + NADP + p-Tolualdehyde ⇌ 2 H+ + NADPH + Toluate in the cytosol. p-Methylbenzaldehyde:NADP+ oxidoreductase (EC 1.2.1.7), encoded by NC_019729_1_153372_151996 or NC_019729_1_6496463_6495195.
- H2O + NADP + o-Tolualdehyde ⇌ 2 H+ + NADPH + o-Toluate in the cytosol. rxn03934 (EC 1.2.1.7), encoded by NC_019729_1_153372_151996 or NC_019729_1_6496463_6495195.
- H2O + NADP + m-Tolualdehyde ⇌ 2 H+ + NADPH + m-toluate in the cytosol. rxn03935 (EC 1.2.1.7), encoded by NC_019729_1_153372_151996 or NC_019729_1_6496463_6495195.
- H2O + NAD + 3-Hydroxybenzaldehyde ⇌ 2 H+ + NADH + 3-Hydroxybenzoate in the cytosol. 3-hydroxybenzaldehyde:NAD+ oxidoreductase (EC 1.2.1.28), encoded by NC_019729_1_3263747_3262245.